Drug metabolism in Campylobacter jejuni subsp jejuni 2008 988
Subsystem of AGORA2 Campylobacter jejuni subsp jejuni 2008 988, a genome-scale metabolic model of Campylobacter jejuni subsp jejuni 2008 988, version 2.01. It holds 4 reactions and 1 gene.

1. Chloramphenicol Microbiota nitroreduction
   Chloramphenicol + H+ + NADPH <-> H2O + NADP+ + Nitrosochloramphenicol  (cytosol)
   Genes: 889253.3.240.peg

2. Clonazepam Microbiota nitroreduction
   Clonazepam + 3 H+ + 3 NADPH <-> 7-Aminoclonazepam + 2 H2O + 3 NADP+  (cytosol)
   Genes: 889253.3.240.peg

3. H+/K+ Gastric/Non-Gastric P-ATPase And ABC ATPase, periplasmatic, EC 3.6.3.10, 3.6.3.12
   ATP [cytosol] + H2O [cytosol] + potassium [periplasm] -> ADP [cytosol] + H+ [periplasm] + potassium [cytosol] + phosphate [cytosol]

4. Nitrazepam Microbiota nitroreduction
   3 H+ + 3 NADPH + Nitrazepam, Benzalin, Neozepam <-> 7-Amino Nitrozepam + 2 H2O + 3 NADP+  (cytosol)
   Genes: 889253.3.240.peg